One subsystem of AGORA2 Prevotella disiens JCM 6334, a genome-scale metabolic model of Prevotella disiens JCM 6334, version 2.01: 3 reactions and 2 genes.
Reactions are grouped by the subsystem they have in other AGORA2 strains.

1. 8-amino-7-oxononanoate synthase, EC 2.3.1.47
   L-alanine + H+ + Pimeloyl-CoA <=> 8-Amino-7-oxononanoate + CO2 + CoA  (cytoplasm)
   Genes: g.208292.CDS.753
   MetaNetX MNXR733

2. biotin-[acetyl-CoA-carboxylase] ligase, irreversible, EC 6.2.1.11, 6.3.4.9, 6.3.4.10, 6.3.4.11, 6.3.4.15
   Biotinyl-5-AMP + Diphosphate => ATP + Biotin + H+  (cytoplasm)
   Genes: g.208292.CDS.603
   MetaNetX MNXR934

3. biotin-carboxyl-carrier-protein:carbon-dioxide ligase (ADP-forming), EC 6.3.4.14
   Holocarboxylase (biotin covalent bound to Lys residue of apoC) + ATP + Bicarbonate <=> ADP + Carboxybiotin-carboxyl-carrier protein + H+ + phosphate  (cytoplasm)
   Genes: unknown gene and g.208292.CDS.603 and unknown genes
   MetaNetX MNXR48675

Genes: g.208292.CDS.753, g.208292.CDS.603

Subsystem: Biotin metabolism